KBase model GCF_000024125.1: Fatty acid biosynthesis
Organism: Robiginitalea biformata HTCC2501
29 reactions and 21 genes.
The model file names no subsystems; reactions are grouped by the subsystem or pathway that their identifiers have in BiGG, VMH, KEGG or MetaCyc, so a group may be only a fragment of its pathway.

1. biotin-carboxyl-carrier-protein:carbon-dioxide ligase (ADP-forming), EC 6.3.4.14
   ATP + H2CO3 + Holo-[carboxylase] <=> ADP + Phosphate + H+ + Carboxybiotin-carboxyl-carrier protein  (cytosol)
   Genes: RB2501_RS03965 and RB2501_RS03970

2. Dodecanoyl-[acyl-carrier protein]:malonyl-CoA C-acyltransferase(decarboxylating, oxoacyl- and enoyl-reducing), EC 1.3.1.9, 2.3.1.86
   NADH + 2 H+ + (2E)-Dodecenoyl-[acp] => NAD + Dodecanoyl-ACP  (cytosol)
   Genes: RB2501_RS12275

3. dodecanoyl-[acyl-carrier-protein]:malonyl-[acyl-carrier-protein] C-acyltransferase (decarboxylating), EC 2.3.1.179, 2.3.1.180, 2.3.1.41
   Dodecanoyl-ACP + Malonyl-acyl-carrierprotein- => CO2 + 3-oxotetradecanoyl-acp + ACP  (cytosol)
   Genes: (RB2501_RS04620 and RB2501_RS14300 and RB2501_RS02785 and RB2501_RS04140 and RB2501_RS03960) or RB2501_RS11085

4. (3R)-3-Hydroxytetradecanoyl-[acyl-carrier-protein]:NADP+ oxidoreductase, EC 1.1.1.100, 2.3.1.85, 2.3.1.86
   NADP + HMA <=> NADPH + 3-oxotetradecanoyl-acp  (cytosol)
   Genes: RB2501_RS01205 and RB2501_RS09780 and RB2501_RS11495 and RB2501_RS13930 and RB2501_RS11220 and RB2501_RS04085 and RB2501_RS06335 and RB2501_RS13940 and RB2501_RS13405

5. [Acyl-carrier-protein] acetyltransferase
   CoA + H+ + hexadecanoyl-acp <=> Palmitoyl-CoA + ACP  (cytosol)
   Genes: RB2501_RS00140

6. Malonyl-CoA:[acyl-carrier-protein] S-malonyltransferase, EC 2.3.1.39, 2.3.1.85, 2.3.1.86
   H+ + Malonyl-CoA + ACP <=> CoA + Malonyl-acyl-carrierprotein-  (cytosol)
   Genes: RB2501_RS00140

7. butyryl-[acyl-carrier protein]:malonyl-[acyl-carrier-protein] C-acyltransferase (decarboxylating), EC 2.3.1.179, 2.3.1.180, 2.3.1.41
   Butyryl-ACP + Malonyl-acyl-carrierprotein- => CO2 + 3-Oxohexanoyl-[acp] + ACP  (cytosol)
   Genes: (RB2501_RS04620 and RB2501_RS02785 and RB2501_RS14300 and RB2501_RS03960 and RB2501_RS04140) or RB2501_RS11085

8. (3R)-3-Hydroxyhexanoyl-[acyl-carrier-protein]:NADP+ oxidoreductase, EC 1.1.1.100, 2.3.1.85, 2.3.1.86
   NADP + D-3-Hydroxyhexanoyl-[acp] <=> NADPH + 3-Oxohexanoyl-[acp]  (cytosol)
   Genes: RB2501_RS01205 and RB2501_RS09780 and RB2501_RS11495 and RB2501_RS11220 and RB2501_RS13930 and RB2501_RS04085 and RB2501_RS06335 and RB2501_RS13940 and RB2501_RS13405

9. acetyl-CoA:[acyl-carrier-protein] S-acetyltransferase, EC 2.3.1.179, 2.3.1.180, 2.3.1.38
   Acetyl-CoA + ACP <=> CoA + Acetyl-ACP  (cytosol)
   Genes: RB2501_RS04620 and RB2501_RS02785 and RB2501_RS14300 and RB2501_RS04140 and RB2501_RS03960

10. Acyl-[acyl-carrier-protein]:malonyl-[acyl-carrier-protein] C-acyltransferase (decarboxylating), EC 2.3.1.179, 2.3.1.180, 2.3.1.41
   Malonyl-acyl-carrierprotein- + Acetyl-ACP => CO2 + Acetoacetyl-ACP + ACP  (cytosol)
   Genes: (RB2501_RS04620 and RB2501_RS02785 and RB2501_RS14300 and RB2501_RS03960 and RB2501_RS04140) or RB2501_RS11085

11. (3R)-3-Hydroxybutanoyl-[acyl-carrier protein]:NADP+ oxidoreductase, EC 1.1.1.100, 2.3.1.85, 2.3.1.86
   NADP + (R)-3-Hydroxybutanoyl-[acyl-carrier protein] <=> NADPH + Acetoacetyl-ACP  (cytosol)
   Genes: RB2501_RS01205 and RB2501_RS09780 and RB2501_RS11495 and RB2501_RS13930 and RB2501_RS11220 and RB2501_RS04085 and RB2501_RS06335 and RB2501_RS13940 and RB2501_RS13405

12. fatty-acyl-ACP synthase (n-C14:0ACP), mitochondrial
   H2O + 2 NADP + CO2 + Myristoyl-ACP + ACP => 2 NADPH + 2 H+ + Dodecanoyl-ACP + Malonyl-acyl-carrierprotein-  (cytosol)

13. hexanoyl-[acyl-carrier protein]:malonyl-[acyl-carrier-protein] C-acyltransferase (decarboxylating), EC 2.3.1.179, 2.3.1.180, 2.3.1.41
   H+ + Hexanoyl-ACP + Malonyl-acyl-carrierprotein- => CO2 + 3-oxooctanoyl-acp + ACP  (cytosol)
   Genes: (RB2501_RS04620 and RB2501_RS14300 and RB2501_RS02785 and RB2501_RS03960 and RB2501_RS04140) or RB2501_RS11085

14. (3R)-3-Hydroxyoctanoyl-[acyl-carrier-protein]:NADP+ oxidoreductase, EC 1.1.1.100, 2.3.1.85, 2.3.1.86
   NADP + (R)-3-Hydroxyoctanoyl-[acyl-carrier protein] <=> NADPH + H+ + 3-oxooctanoyl-acp  (cytosol)
   Genes: RB2501_RS01205 and RB2501_RS09780 and RB2501_RS11495 and RB2501_RS13930 and RB2501_RS11220 and RB2501_RS04085 and RB2501_RS06335 and RB2501_RS13940 and RB2501_RS13405

15. Decanoyl-[acyl-carrier protein]:malonyl-[acyl-carrier-protein] C-acyltransferase (decarboxylating), EC 2.3.1.179, 2.3.1.180, 2.3.1.41
   Decanoyl-ACP + Malonyl-acyl-carrierprotein- => CO2 + 3-oxododecanoyl-acp + ACP  (cytosol)
   Genes: (RB2501_RS04620 and RB2501_RS14300 and RB2501_RS02785 and RB2501_RS03960 and RB2501_RS04140) or RB2501_RS11085

16. (3R)-3-Hydroxydodecanoyl-[acyl-carrier-protein]:NADP+ oxidoreductase, EC 1.1.1.100, 2.3.1.85, 2.3.1.86
   NADP + D-3-Hydroxydodecanoyl-[acp] <=> NADPH + 3-oxododecanoyl-acp  (cytosol)
   Genes: RB2501_RS01205 and RB2501_RS09780 and RB2501_RS11495 and RB2501_RS11220 and RB2501_RS13930 and RB2501_RS04085 and RB2501_RS06335 and RB2501_RS13940 and RB2501_RS13405

17. Tetradecanoyl-[acyl-carrier protein]:malonyl-[acyl-carrier-protein] C-acyltransferase (decarboxylating), EC 2.3.1.179, 2.3.1.180, 2.3.1.41
   Myristoyl-ACP + Malonyl-acyl-carrierprotein- => CO2 + 3-oxohexadecanoyl-acp + ACP  (cytosol)
   Genes: (RB2501_RS04620 and RB2501_RS02785 and RB2501_RS14300 and RB2501_RS04140 and RB2501_RS03960) or RB2501_RS11085

18. (3R)-3-Hydroxypalmitoyl-[acyl-carrier-protein]:NADP+ oxidoreductase, EC 1.1.1.100, 2.3.1.85, 2.3.1.86
   NADP + R-3-hydroxypalmitoyl-acyl-carrierprotein- <=> NADPH + 3-oxohexadecanoyl-acp  (cytosol)
   Genes: RB2501_RS01205 and RB2501_RS09780 and RB2501_RS11495 and RB2501_RS13930 and RB2501_RS11220 and RB2501_RS04085 and RB2501_RS06335 and RB2501_RS13940 and RB2501_RS13405

19. Octanoyl-[acyl-carrier protein]:malonyl-[acyl-carrier-protein] C-acyltransferase (decarboxylating), EC 2.3.1.179, 2.3.1.180, 2.3.1.41
   Octanoyl-ACP + Malonyl-acyl-carrierprotein- => CO2 + 3-oxodecanoyl-acp + ACP  (cytosol)
   Genes: (RB2501_RS04620 and RB2501_RS14300 and RB2501_RS02785 and RB2501_RS04140 and RB2501_RS03960) or RB2501_RS11085

20. (3R)-3-Hydroxydecanoyl-[acyl-carrier-protein]:NADP+ oxidoreductase, EC 1.1.1.100, 2.3.1.85, 2.3.1.86
   NADP + (R)-3-Hydroxydecanoyl-[acyl-carrier protein] <=> NADPH + H+ + 3-oxodecanoyl-acp  (cytosol)
   Genes: RB2501_RS01205 and RB2501_RS09780 and RB2501_RS11495 and RB2501_RS11220 and RB2501_RS13930 and RB2501_RS04085 and RB2501_RS06335 and RB2501_RS13940 and RB2501_RS13405

21. Decanoyl-[acyl-carrier protein]:malonyl-CoA C-acyltransferase(decarboxylating, oxoacyl- and enoyl-reducing), EC 1.3.1.9, 2.3.1.86
   NADH + 2 H+ + (2E)-Decenoyl-[acp] => NAD + Decanoyl-ACP  (cytosol)
   Genes: RB2501_RS12275

22. Butyryl-[acyl-carrier protein]:malonyl-CoA C-acyltransferase(decarboxylating, oxoacyl- and enoyl-reducing), EC 1.3.1.9, 2.3.1.86
   NADH + 2 H+ + But-2-enoyl-[acyl-carrier protein] => NAD + Butyryl-ACP  (cytosol)
   Genes: RB2501_RS12275

23. rxn07579, EC 1.3.1.-, 1.3.1.9
   NADH + H+ + (2E)-Octadecenoyl-[acp] <=> NAD + Stearoyl-[acyl-carrier protein]  (cytosol)
   Genes: RB2501_RS12275

24. fatty-acid--CoA ligase (hexadecenoate), peroxisomal
   ATP + CoA + hexadecenoate => PPi + AMP + Hexadecenoyl-CoA  (cytosol)
   Genes: RB2501_RS05655 and RB2501_RS12850

25. Octanoyl-[acyl-carrier protein]:malonyl-CoA C-acyltransferase(decarboxylating, oxoacyl- and enoyl-reducing), EC 1.3.1.9, 2.3.1.86
   NADH + H+ + (2E)-Octenoyl-[acp] => NAD + Octanoyl-ACP  (cytosol)
   Genes: RB2501_RS12275

26. Palmitate:CoA ligase (AMP-forming), EC 6.2.1.3
   ATP + CoA + Palmitate => PPi + AMP + H+ + Palmitoyl-CoA  (cytosol)
   Genes: RB2501_RS05655 and RB2501_RS12850

27. Hexadecanoyl-[acyl-carrier protein]:malonyl-CoA C-acyltransferase(decarboxylating, oxoacyl- and enoyl-reducing), EC 1.3.1.9, 2.3.1.86
   NADH + H+ + (2E)-Hexadecenoyl-[acp] => NAD + hexadecanoyl-acp  (cytosol)
   Genes: RB2501_RS12275

28. Tetradecanoyl-[acyl-carrier protein]:malonyl-CoA C-acyltransferase(decarboxylating, oxoacyl- and enoyl-reducing), EC 1.3.1.9, 2.3.1.86
   NADH + 2 H+ + (2E)-Tetradecenoyl-[acp] => NAD + Myristoyl-ACP  (cytosol)
   Genes: RB2501_RS12275

29. Hexanoyl-[acyl-carrier protein]:malonyl-CoA C-acyltransferase(decarboxylating, oxoacyl- and enoyl-reducing), EC 1.3.1.9, 2.3.1.86
   NADH + H+ + (2E)-Hexenoyl-[acp] => NAD + Hexanoyl-ACP  (cytosol)
   Genes: RB2501_RS12275